Pentose phosphate pathway - Flavobacteriaceae bacterium UJ101
KEGG pathway fbu00030
Organism: Flavobacteriaceae bacterium UJ101 (Prokaryotes > Bacteria > Bacteroidota > unclassified Flavobacteriaceae)
The steps and any description are KEGG's general ones. This genome's genes are matched to them by orthology.
Class: Metabolism > Carbohydrate metabolism

The pentose phosphate pathway is a process of glucose turnover that produces NADPH as reducing equivalents and pentoses as essential parts of nucleotides. There are two different phases in the pathway. One is irreversible oxidative phase in which glucose-6P is converted to ribulose-5P by oxidative decarboxylation, and NADPH is generated. The other is reversible non-oxidative phase in which phosphorylated sugars are interconverted to generate xylulose-5P, ribulose-5P, and ribose-5P. Phosphoribosyl pyrophosphate (PRPP) formed from ribose-5P is an activated compound used in the biosynthesis of histidine and purine/pyrimidine nucleotides. This pathway map also shows the Entner-Doudoroff pathway where 6-P-gluconate is dehydrated and then cleaved into pyruvate and glyceraldehyde-3P.

## Pentose phosphate pathway, non-oxidative phase, fructose-6P => ribose-5P (module M00007, complete in this genome)
1) D-Fructose 6-phosphate + D-Glyceraldehyde 3-phosphate <=> D-Erythrose 4-phosphate + D-Xylulose 5-phosphate (R01067, EC 2.2.1.1). Catalysed by transketolase: tktA|tktB (UJ101_02523), UJ101_02526.
2) D-Erythrose 4-phosphate + D-Fructose 6-phosphate <=> Sedoheptulose 7-phosphate + D-Glyceraldehyde 3-phosphate. Sedoheptulose 7-phosphate + D-Glyceraldehyde 3-phosphate <=> D-Erythrose 4-phosphate + D-Fructose 6-phosphate (R08575, EC 2.2.1.2). Catalysed by transaldolase: talA|talB (UJ101_02239).
3) Sedoheptulose 7-phosphate + D-Glyceraldehyde 3-phosphate <=> D-Ribose 5-phosphate + D-Xylulose 5-phosphate (R01641, EC 2.2.1.1). Catalysed by transketolase: tktA|tktB, UJ101_02526.
4) D-Xylulose 5-phosphate <=> D-Ribulose 5-phosphate. D-Ribulose 5-phosphate <=> D-Xylulose 5-phosphate (R01529, EC 5.1.3.1). Catalysed by ribulose-phosphate 3-epimerase: rpe|RPE (UJ101_00381).
5) D-Ribulose 5-phosphate <=> D-Ribose 5-phosphate. D-Ribose 5-phosphate <=> D-Ribulose 5-phosphate (R01056, EC 5.3.1.6). Catalysed by ribose 5-phosphate isomerase B: rpiB (UJ101_01293).

## Pentose phosphate pathway (Pentose phosphate cycle) (module M00004, partly present)
1) beta-D-Glucose 6-phosphate => D-Glucono-1,5-lactone 6-phosphate. Reaction R02736 or R10907. No gene is listed for this step.
2) D-Glucono-1,5-lactone 6-phosphate => 6-Phospho-D-gluconate. Reaction R02035. No gene is listed for this step.
3) 6-Phospho-D-gluconate => D-Ribulose 5-phosphate. Reaction R01528 or R10221. No gene is listed for this step.
4) D-Ribulose 5-phosphate <=> D-Xylulose 5-phosphate. Reaction R01529 (rpe|RPE), as in step 4 of module M00007.
5) From the product of step 3: D-Ribulose 5-phosphate <=> D-Ribose 5-phosphate. Reaction R01056 (rpiB), as in step 5 of module M00007.
6) D-Ribose 5-phosphate + D-Xylulose 5-phosphate <=> Sedoheptulose 7-phosphate + D-Glyceraldehyde 3-phosphate. Reaction R01641 (tktA|tktB, UJ101_02526), as in step 3 of module M00007.
7) Sedoheptulose 7-phosphate + D-Glyceraldehyde 3-phosphate <=> D-Erythrose 4-phosphate + D-Fructose 6-phosphate. Reaction R08575 (talA|talB), as in step 2 of module M00007.
8) D-Erythrose 4-phosphate + D-Xylulose 5-phosphate <=> D-Fructose 6-phosphate + D-Glyceraldehyde 3-phosphate. Reaction R01067 (tktA|tktB, UJ101_02526), as in step 1 of module M00007.
9) D-Fructose 6-phosphate <=> alpha-D-Glucose 6-phosphate. alpha-D-Glucose 6-phosphate <=> D-Fructose 6-phosphate (R13199, EC 5.3.1.9). Catalysed by glucose-6-phosphate isomerase: GPI|pgi (UJ101_01036).
10) alpha-D-Glucose 6-phosphate <=> beta-D-Glucose 6-phosphate (R02739, EC 5.3.1.9). Catalysed by glucose-6-phosphate isomerase: GPI|pgi.

## Formaldehyde assimilation, ribulose monophosphate pathway (module M00345, partly present)
1) D-Ribulose 5-phosphate + Formaldehyde <=> D-arabino-Hex-3-ulose 6-phosphate. Reaction R05338. No gene is listed for this step.
2) D-arabino-Hex-3-ulose 6-phosphate <=> D-Fructose 6-phosphate. Reaction R05339. No gene is listed for this step.
3) D-Fructose 6-phosphate => D-Fructose 1,6-bisphosphate. ATP + D-Fructose 6-phosphate <=> ADP + D-Fructose 1,6-bisphosphate (R00756, EC 2.7.1.11). Catalysed by 6-phosphofructokinase 1: pfkA|PFK (UJ101_02254).
4) D-Fructose 1,6-bisphosphate <=> D-Glyceraldehyde 3-phosphate. D-Fructose 1,6-bisphosphate <=> Glycerone phosphate + D-Glyceraldehyde 3-phosphate (R01068, EC 4.1.2.13). Catalysed by fructose-bisphosphate aldolase, class II: FBA|fbaA (UJ101_00365).

## Further reactions
  D-Ribose 5-phosphate <=> 5-Phospho-alpha-D-ribose 1-diphosphate. ATP + D-Ribose 5-phosphate <=> AMP + 5-Phospho-alpha-D-ribose 1-diphosphate (R01049, EC 2.7.6.1). Catalysed by ribose-phosphate pyrophosphokinase: PRPS|prsA (UJ101_01222).
  D-Fructose 1,6-bisphosphate => D-Fructose 6-phosphate. D-Fructose 1,6-bisphosphate + H2O <=> D-Fructose 6-phosphate + Orthophosphate (R00762, EC 3.1.3.11). Catalysed by fructose-1,6-bisphosphatase I: FBP|fbp (UJ101_01676).
  alpha-D-Glucose 6-phosphate <=> beta-D-Fructose 6-phosphate (R02740, EC 5.3.1.9). Catalysed by glucose-6-phosphate isomerase: GPI|pgi.
  2-Deoxy-D-ribose 5-phosphate <=> D-Glyceraldehyde 3-phosphate. 2-Deoxy-D-ribose 5-phosphate <=> D-Glyceraldehyde 3-phosphate + Acetaldehyde (R01066, EC 4.1.2.4). Catalysed by deoxyribose-phosphate aldolase: deoC|DERA (UJ101_00913).

## Modules complete in this genome
  PRPP biosynthesis, ribose-5P => PRPP (M00005)
  Pentose phosphate pathway, non-oxidative phase, fructose-6P => ribose-5P (M00007)
